acIB2-FNE-F8 (celawson87/reverseEcology): Valine, leucine and isoleucine degradation
Organism: an organism or community that the file does not name
5 reactions and 2 genes.
The model file names no subsystems; reactions are grouped by the subsystem or pathway that their identifiers have in BiGG, VMH, KEGG or MetaCyc, so a group may be only a fragment of its pathway.

1. (S)-3-Hydroxyisobutyryl-CoA hydro-lyase (rxn02949_c), EC 4.2.1.17
   H2O + Methacrylyl-CoA ⇌ (S)-3-Hydroxyisobutyryl-CoA  (cytosol)
   Genes: acIB2-FNE-F8_CDS_2515

2. 3-methylbutanoyl-CoA:enzyme N6-(dihydrolipoyl)lysine (rxn06586_c), EC 2.3.1.168
   Dihydrolipoamide + Isovaleryl-CoA ⇌ CoA + S-(3-Methylbutanoyl)-dihydrolipoamide-E  (cytosol)
   Genes: acIB2-FNE-F8_CDS_3339

3. (S)-2-methylbutanoyl-CoA:enzyme N6-(dihydrolipoyl)lysine (rxn06335_c), EC 2.3.1.168
   Dihydrolipoamide + 2-Methylbutyryl-CoA ⇌ CoA + S-(2-Methylbutanoyl)-dihydrolipoamide-E  (cytosol)
   Genes: acIB2-FNE-F8_CDS_3339

4. (2S,3S)-3-Hydroxy-2-methylbutanoyl-CoA hydro-liase (rxn02934_c), EC 4.2.1.17
   2-methyl-3-hydroxy-butyryl-CoA ⇌ H2O + Tiglyl-CoA  (cytosol)
   Genes: acIB2-FNE-F8_CDS_2515

5. 2-methylpropanoyl-CoA:enzyme N6-(dihydrolipoyl)lysine (rxn01925_c), EC 2.3.1.168
   Dihydrolipoamide + Isobutyryl-CoA ⇌ CoA + S-(2-Methylpropionyl)-dihydrolipoamide  (cytosol)
   Genes: acIB2-FNE-F8_CDS_3339